new_model_v2 (LewisLabUCSD/celegans_reconciliation): chondroitin and dermatan biosynthesis
Organism: an organism or community that the file does not name
5 reactions and 2 genes.

reaction | equation | compartment | EC | gene rule | PMID
2_4_1_174_RXN_c: glucuronylgalactosylproteoglycan                        4-β-N-acetylgalactosaminyltransferase | UDP-N-acetyl-D-galactosamine + Beta-D-glucuronosyl-(1->3)-beta-D-galactosyl-(1->3)-beta-D-galactosyl-(1->4)-beta-D-xylosyl-[core protein] => H+ + UDP + N-acetyl-D-galactosaminyl-1,4-beta-D-glucuronyl-1,3-beta-D-galactosyl-[proteoglycan] | cytosol | 2.4.1.174 | - | -
RXN909_336_c | UDP-D-glucuronate + N-acetyl-D-galactosaminyl-1,4-beta-D-glucuronyl-1,3-beta-D-galactosyl-[proteoglycan] => H+ + UDP + Beta-D-glucuronosyl-(1->3)-N-acetyl-beta-D-galactosaminyl-(1->4)-beta-D-glucuronosyl-[proteoglycan] | cytosol | 2.4.1.226 | T24D1.1 and PAR2.4 | -
2_4_1_175_RXN_c: glucuronosyl-N-acetylgalactosaminyl-proteoglycan                        4-β-N-acetylgalactosaminyltransferase | UDP-N-acetyl-D-galactosamine + Beta-D-glucuronosyl-(1->3)-N-acetyl-beta-D-galactosaminyl-(1->4)-beta-D-glucuronosyl-[proteoglycan] => H+ + UDP + cs_pre2 | cytosol | 2.4.1.175 | T24D1.1 and PAR2.4 | -
RXN909_339_c | UDP-D-glucuronate + cs_pre2 => H+ + UDP + cs_pre3 | cytosol | 2.4.1.226 | T24D1.1 and PAR2.4 | -
RXN909_340_c | UDP-N-acetyl-D-galactosamine + cs_pre3 => H+ + UDP + cs_pre4 | cytosol | 2.4.1.175 | T24D1.1 and PAR2.4 | -